Glycerolipid metabolism in an organism or community that the file does not name (part 5 of 5)
Subsystem of model (BioSystemsUM/merlinv4_paper), a genome-scale metabolic model of an organism or community that the file does not name. It holds 339 reactions and 24 genes.
The model file names no subsystems; reactions are grouped by the subsystem or pathway that their identifiers have in BiGG, VMH, KEGG or MetaCyc, so a group may be only a fragment of its pathway.

reaction | equation | compartment | EC | gene rule | PMID
Digalactosyldiacylglycerol(1-(9Z,12Z,15Z)-octadecatrienoyl,2-(7Z,10Z)-hexadecadienoyl,18:3(9Z,12Z,15Z)/16:2(7Z,10Z))+O2O2+Oxidizedferredoxin+Nicotinamideadeninedinucleotidephosphate-reduced=>H2OH2O+Digalactosyldiacylglycerol(1-(9Z,12Z,15Z)-octadecatrienoyl,2-(7Z,10Z,13Z)-hexadecatrienoyl,18:3(9Z,12Z,15Z)/16:3(7Z,10Z,13Z))+Reducedferredoxin+Nicotinamideadeninedinucleotidephosphate | Digalactosyldiacylglycerol (1-(9Z,12Z,15Z)-octadecatrienoyl,2-(7Z,10Z)-hexadecadienoyl, 18:3(9Z,12Z,15Z)/16:2(7Z,10Z))_null + O2 O2_O2 + Oxidized ferredoxin_Fe8S8X + 4 Nicotinamide adenine dinucleotide phosphate - reduced_C21H26N7O17P3 → 2 H2O H2O_H2O + Digalactosyldiacylglycerol (1-(9Z,12Z,15Z)-octadecatrienoyl,2-(7Z,10Z,13Z)-hexadecatrienoyl, 18:3(9Z,12Z,15Z)/16:3(7Z,10Z,13Z))_null + Reduced ferredoxin_Fe8S8XH2 + 4 Nicotinamide adenine dinucleotide phosphate_C21H25N7O17P3 | 9 | - | CRv4_Au5_s1_g1737_t1 | -
H2OH2O+Digalactosyldiacylglycerol(1-(9Z,12Z,15Z)-octadecatrienoyl,2-(7Z,10Z)-hexadecadienoyl,18:3(9Z,12Z,15Z)/16:2(7Z,10Z))=>Monogalactosyldiacylglycerol(1-(9Z,12Z,15Z)-octadecatrienoyl,2-(7Z,10Z)-hexadecadienoyl,18:3(9Z,12Z,15Z)/16:2(7Z,10Z))+D-Galactose | H2O H2O_H2O + Digalactosyldiacylglycerol (1-(9Z,12Z,15Z)-octadecatrienoyl,2-(7Z,10Z)-hexadecadienoyl, 18:3(9Z,12Z,15Z)/16:2(7Z,10Z))_null → Monogalactosyldiacylglycerol (1-(9Z,12Z,15Z)-octadecatrienoyl,2-(7Z,10Z)-hexadecadienoyl, 18:3(9Z,12Z,15Z)/16:2(7Z,10Z))_null + D-Galactose_C6H12O6 | 9 | - | CRv4_Au5_s1_g1496_t1 | -
H2OH2O+Digalactosyldiacylglycerol(1-(9Z)-octadecenoyl,2-hexadecanoyl,18:1(9Z)/16:0)=>Monogalactosyldiacylglycerol(1-(9Z)-octadecenoyl,2-hexadecanoyl,18:1(9Z)/16:0)+D-Galactose | H2O H2O_H2O + Digalactosyldiacylglycerol (1-(9Z)-octadecenoyl,2-hexadecanoyl, 18:1(9Z)/16:0)_null → Monogalactosyldiacylglycerol (1-(9Z)-octadecenoyl,2-hexadecanoyl, 18:1(9Z)/16:0)_null + D-Galactose_C6H12O6 | 9 | - | CRv4_Au5_s1_g1496_t1 | -
Monogalactosyldiacylglycerol(1-(9Z)-octadecenoyl,2-hexadecanoyl,18:1(9Z)/16:0)+O2O2+Oxidizedferredoxin+Nicotinamideadeninedinucleotidephosphate-reduced=>H2OH2O+Monogalactosyldiacylglycerol(1-(9Z)-octadecenoyl,2-(7Z)-hexadecenoyl,18:1(9Z)/16:1(7Z))+Reducedferredoxin+Nicotinamideadeninedinucleotidephosphate | Monogalactosyldiacylglycerol (1-(9Z)-octadecenoyl,2-hexadecanoyl, 18:1(9Z)/16:0)_null + O2 O2_O2 + Oxidized ferredoxin_Fe8S8X + 4 Nicotinamide adenine dinucleotide phosphate - reduced_C21H26N7O17P3 → 2 H2O H2O_H2O + Monogalactosyldiacylglycerol (1-(9Z)-octadecenoyl,2-(7Z)-hexadecenoyl, 18:1(9Z)/16:1(7Z))_null + Reduced ferredoxin_Fe8S8XH2 + 4 Nicotinamide adenine dinucleotide phosphate_C21H25N7O17P3 | 9 | - | CRv4_Au5_s13_g4871_t1 | -
Monogalactosyldiacylglycerol(1-(9Z)-octadecenoyl,2-(7Z)-hexadecenoyl,18:1(9Z)/16:1(7Z))+O2O2+Oxidizedferredoxin+Nicotinamideadeninedinucleotidephosphate-reduced=>H2OH2O+Reducedferredoxin+Monogalactosyldiacylglycerol(1-(9Z,12Z)-octadecadienoyl,2-(7Z)-hexadecenoyl,18:2(9Z,12Z)/16:1(7Z))+Nicotinamideadeninedinucleotidephosphate | Monogalactosyldiacylglycerol (1-(9Z)-octadecenoyl,2-(7Z)-hexadecenoyl, 18:1(9Z)/16:1(7Z))_null + O2 O2_O2 + Oxidized ferredoxin_Fe8S8X + 4 Nicotinamide adenine dinucleotide phosphate - reduced_C21H26N7O17P3 → 2 H2O H2O_H2O + Reduced ferredoxin_Fe8S8XH2 + Monogalactosyldiacylglycerol (1-(9Z,12Z)-octadecadienoyl,2-(7Z)-hexadecenoyl, 18:2(9Z,12Z)/16:1(7Z))_null + 4 Nicotinamide adenine dinucleotide phosphate_C21H25N7O17P3 | 9 | - | CRv4_Au5_s13_g4871_t1 | -
Monogalactosyldiacylglycerol(1-(9Z)-octadecenoyl,2-(7Z)-hexadecenoyl,18:1(9Z)/16:1(7Z))+O2O2+Oxidizedferredoxin+Nicotinamideadeninedinucleotidephosphate-reduced=>H2OH2O+Monogalactosyldiacylglycerol(1-(9Z)-octadecenoyl,2-(7Z,10Z)-hexadecadienoyl,18:1(9Z)/16:2(7Z,10Z))+Reducedferredoxin+Nicotinamideadeninedinucleotidephosphate | Monogalactosyldiacylglycerol (1-(9Z)-octadecenoyl,2-(7Z)-hexadecenoyl, 18:1(9Z)/16:1(7Z))_null + O2 O2_O2 + Oxidized ferredoxin_Fe8S8X + 4 Nicotinamide adenine dinucleotide phosphate - reduced_C21H26N7O17P3 → 2 H2O H2O_H2O + Monogalactosyldiacylglycerol (1-(9Z)-octadecenoyl,2-(7Z,10Z)-hexadecadienoyl, 18:1(9Z)/16:2(7Z,10Z))_null + Reduced ferredoxin_Fe8S8XH2 + 4 Nicotinamide adenine dinucleotide phosphate_C21H25N7O17P3 | 9 | - | CRv4_Au5_s13_g4871_t1 | -
Monogalactosyldiacylglycerol(1-(9Z)-octadecenoyl,2-(7Z,10Z)-hexadecadienoyl,18:1(9Z)/16:2(7Z,10Z))+O2O2+Oxidizedferredoxin+Nicotinamideadeninedinucleotidephosphate-reduced=>Monogalactosyldiacylglycerol(1-(9Z)-octadecenoyl,2-(7Z,10Z,13Z)-hexadecatrienoyl,18:1(9Z)/16:3(7Z,10Z,13Z))+H2OH2O+Reducedferredoxin+Nicotinamideadeninedinucleotidephosphate | Monogalactosyldiacylglycerol (1-(9Z)-octadecenoyl,2-(7Z,10Z)-hexadecadienoyl, 18:1(9Z)/16:2(7Z,10Z))_null + O2 O2_O2 + Oxidized ferredoxin_Fe8S8X + 4 Nicotinamide adenine dinucleotide phosphate - reduced_C21H26N7O17P3 → Monogalactosyldiacylglycerol (1-(9Z)-octadecenoyl,2-(7Z,10Z,13Z)-hexadecatrienoyl, 18:1(9Z)/16:3(7Z,10Z,13Z))_null + 2 H2O H2O_H2O + Reduced ferredoxin_Fe8S8XH2 + 4 Nicotinamide adenine dinucleotide phosphate_C21H25N7O17P3 | 9 | - | CRv4_Au5_s1_g1737_t1 | -
Monogalactosyldiacylglycerol(1-(9Z)-octadecenoyl,2-(7Z,10Z,13Z)-hexadecatrienoyl,18:1(9Z)/16:3(7Z,10Z,13Z))+O2O2+Oxidizedferredoxin+Nicotinamideadeninedinucleotidephosphate-reduced=>Monogalactosyldiacylglycerol(1-(9Z)-octadecenoyl,2-(4Z,7Z,10Z,13Z)-hexadecatetraenoyl,18:1(9Z)/16:4(4Z,7Z,10Z,13Z))+H2OH2O+Reducedferredoxin+Nicotinamideadeninedinucleotidephosphate | Monogalactosyldiacylglycerol (1-(9Z)-octadecenoyl,2-(7Z,10Z,13Z)-hexadecatrienoyl, 18:1(9Z)/16:3(7Z,10Z,13Z))_null + O2 O2_O2 + Oxidized ferredoxin_Fe8S8X + 4 Nicotinamide adenine dinucleotide phosphate - reduced_C21H26N7O17P3 → Monogalactosyldiacylglycerol (1-(9Z)-octadecenoyl,2-(4Z,7Z,10Z,13Z)-hexadecatetraenoyl, 18:1(9Z)/16:4(4Z,7Z,10Z,13Z))_null + 2 H2O H2O_H2O + Reduced ferredoxin_Fe8S8XH2 + 4 Nicotinamide adenine dinucleotide phosphate_C21H25N7O17P3 | 9 | - | CRv4_Au5_s16_g6229_t1 | -
Monogalactosyldiacylglycerol(1-(9Z)-octadecenoyl,2-(4Z,7Z,10Z,13Z)-hexadecatetraenoyl,18:1(9Z)/16:4(4Z,7Z,10Z,13Z))+O2O2+Oxidizedferredoxin+Nicotinamideadeninedinucleotidephosphate-reduced=>H2OH2O+Reducedferredoxin+Monogalactosyldiacylglycerol(1-(9Z,12Z)-octadecadienoyl,2-(4Z,7Z,10Z,13Z)-hexadecatetraenoyl,18:2(9Z,12Z)/16:4(4Z,7Z,10Z,13Z))+Nicotinamideadeninedinucleotidephosphate | Monogalactosyldiacylglycerol (1-(9Z)-octadecenoyl,2-(4Z,7Z,10Z,13Z)-hexadecatetraenoyl, 18:1(9Z)/16:4(4Z,7Z,10Z,13Z))_null + O2 O2_O2 + Oxidized ferredoxin_Fe8S8X + 4 Nicotinamide adenine dinucleotide phosphate - reduced_C21H26N7O17P3 → 2 H2O H2O_H2O + Reduced ferredoxin_Fe8S8XH2 + Monogalactosyldiacylglycerol (1-(9Z,12Z)-octadecadienoyl,2-(4Z,7Z,10Z,13Z)-hexadecatetraenoyl, 18:2(9Z,12Z)/16:4(4Z,7Z,10Z,13Z))_null + 4 Nicotinamide adenine dinucleotide phosphate_C21H25N7O17P3 | 9 | - | CRv4_Au5_s13_g4871_t1 | -
Monogalactosyldiacylglycerol(1-(9Z)-octadecenoyl,2-(7Z,10Z,13Z)-hexadecatrienoyl,18:1(9Z)/16:3(7Z,10Z,13Z))+O2O2+Oxidizedferredoxin+Nicotinamideadeninedinucleotidephosphate-reduced=>H2OH2O+Reducedferredoxin+Monogalactosyldiacylglycerol(1-(9Z,12Z)-octadecadienoyl,2-(7Z,10Z,13Z)-hexadecatrienoyl,18:2(9Z,12Z)/16:3(7Z,10Z,13Z))+Nicotinamideadeninedinucleotidephosphate | Monogalactosyldiacylglycerol (1-(9Z)-octadecenoyl,2-(7Z,10Z,13Z)-hexadecatrienoyl, 18:1(9Z)/16:3(7Z,10Z,13Z))_null + O2 O2_O2 + Oxidized ferredoxin_Fe8S8X + 4 Nicotinamide adenine dinucleotide phosphate - reduced_C21H26N7O17P3 → 2 H2O H2O_H2O + Reduced ferredoxin_Fe8S8XH2 + Monogalactosyldiacylglycerol (1-(9Z,12Z)-octadecadienoyl,2-(7Z,10Z,13Z)-hexadecatrienoyl, 18:2(9Z,12Z)/16:3(7Z,10Z,13Z))_null + 4 Nicotinamide adenine dinucleotide phosphate_C21H25N7O17P3 | 9 | - | CRv4_Au5_s13_g4871_t1 | -
Monogalactosyldiacylglycerol(1-(9Z)-octadecenoyl,2-(7Z,10Z)-hexadecadienoyl,18:1(9Z)/16:2(7Z,10Z))+O2O2+Oxidizedferredoxin+Nicotinamideadeninedinucleotidephosphate-reduced=>Monogalactosyldiacylglycerol(1-(9Z,12Z)-octadecadienoyl,2-(7Z,10Z)-hexadecadienoyl,18:2(9Z,12Z)/16:2(7Z,10Z))+H2OH2O+Reducedferredoxin+Nicotinamideadeninedinucleotidephosphate | Monogalactosyldiacylglycerol (1-(9Z)-octadecenoyl,2-(7Z,10Z)-hexadecadienoyl, 18:1(9Z)/16:2(7Z,10Z))_null + O2 O2_O2 + Oxidized ferredoxin_Fe8S8X + 4 Nicotinamide adenine dinucleotide phosphate - reduced_C21H26N7O17P3 → Monogalactosyldiacylglycerol (1-(9Z,12Z)-octadecadienoyl,2-(7Z,10Z)-hexadecadienoyl, 18:2(9Z,12Z)/16:2(7Z,10Z))_null + 2 H2O H2O_H2O + Reduced ferredoxin_Fe8S8XH2 + 4 Nicotinamide adenine dinucleotide phosphate_C21H25N7O17P3 | 9 | - | CRv4_Au5_s13_g4871_t1 | -
Monogalactosyldiacylglycerol(1-(9Z)-octadecenoyl,2-hexadecanoyl,18:1(9Z)/16:0)+O2O2+Oxidizedferredoxin+Nicotinamideadeninedinucleotidephosphate-reduced=>H2OH2O+Monogalactosyldiacylglycerol(1-(9Z,12Z)-octadecadienoyl,2-hexadecanoyl,18:2(9Z,12Z)/16:0)+Reducedferredoxin+Nicotinamideadeninedinucleotidephosphate | Monogalactosyldiacylglycerol (1-(9Z)-octadecenoyl,2-hexadecanoyl, 18:1(9Z)/16:0)_null + O2 O2_O2 + Oxidized ferredoxin_Fe8S8X + 4 Nicotinamide adenine dinucleotide phosphate - reduced_C21H26N7O17P3 → 2 H2O H2O_H2O + Monogalactosyldiacylglycerol (1-(9Z,12Z)-octadecadienoyl,2-hexadecanoyl, 18:2(9Z,12Z)/16:0)_null + Reduced ferredoxin_Fe8S8XH2 + 4 Nicotinamide adenine dinucleotide phosphate_C21H25N7O17P3 | 9 | - | CRv4_Au5_s13_g4871_t1 | -
Digalactosyldiacylglycerol(1-(9Z)-octadecenoyl,2-hexadecanoyl,18:1(9Z)/16:0)+O2O2+Oxidizedferredoxin+Nicotinamideadeninedinucleotidephosphate-reduced=>Digalactosyldiacylglycerol(1-(9Z)-octadecenoyl,2-(7Z)-hexadecenoyl,18:1(9Z)/16:1(7Z))+H2OH2O+Reducedferredoxin+Nicotinamideadeninedinucleotidephosphate | Digalactosyldiacylglycerol (1-(9Z)-octadecenoyl,2-hexadecanoyl, 18:1(9Z)/16:0)_null + O2 O2_O2 + Oxidized ferredoxin_Fe8S8X + 4 Nicotinamide adenine dinucleotide phosphate - reduced_C21H26N7O17P3 → Digalactosyldiacylglycerol (1-(9Z)-octadecenoyl,2-(7Z)-hexadecenoyl, 18:1(9Z)/16:1(7Z))_null + 2 H2O H2O_H2O + Reduced ferredoxin_Fe8S8XH2 + 4 Nicotinamide adenine dinucleotide phosphate_C21H25N7O17P3 | 9 | - | CRv4_Au5_s13_g4871_t1 | -
Digalactosyldiacylglycerol(1-(9Z)-octadecenoyl,2-(7Z)-hexadecenoyl,18:1(9Z)/16:1(7Z))+O2O2+Oxidizedferredoxin+Nicotinamideadeninedinucleotidephosphate-reduced=>Digalactosyldiacylglycerol(1-(9Z)-octadecenoyl,2-(7Z,10Z)-hexadecadienoyl,18:1(9Z)/16:2(7Z,10Z))+H2OH2O+Reducedferredoxin+Nicotinamideadeninedinucleotidephosphate | Digalactosyldiacylglycerol (1-(9Z)-octadecenoyl,2-(7Z)-hexadecenoyl, 18:1(9Z)/16:1(7Z))_null + O2 O2_O2 + Oxidized ferredoxin_Fe8S8X + 4 Nicotinamide adenine dinucleotide phosphate - reduced_C21H26N7O17P3 → Digalactosyldiacylglycerol (1-(9Z)-octadecenoyl,2-(7Z,10Z)-hexadecadienoyl, 18:1(9Z)/16:2(7Z,10Z))_null + 2 H2O H2O_H2O + Reduced ferredoxin_Fe8S8XH2 + 4 Nicotinamide adenine dinucleotide phosphate_C21H25N7O17P3 | 9 | - | CRv4_Au5_s13_g4871_t1 | -
Digalactosyldiacylglycerol(1-(9Z)-octadecenoyl,2-(7Z,10Z)-hexadecadienoyl,18:1(9Z)/16:2(7Z,10Z))+H2OH2O=>Monogalactosyldiacylglycerol(1-(9Z)-octadecenoyl,2-(7Z,10Z)-hexadecadienoyl,18:1(9Z)/16:2(7Z,10Z))+D-Galactose | Digalactosyldiacylglycerol (1-(9Z)-octadecenoyl,2-(7Z,10Z)-hexadecadienoyl, 18:1(9Z)/16:2(7Z,10Z))_null + H2O H2O_H2O → Monogalactosyldiacylglycerol (1-(9Z)-octadecenoyl,2-(7Z,10Z)-hexadecadienoyl, 18:1(9Z)/16:2(7Z,10Z))_null + D-Galactose_C6H12O6 | 9 | - | CRv4_Au5_s1_g1496_t1 | -
Digalactosyldiacylglycerol(1-(9Z)-octadecenoyl,2-(7Z,10Z)-hexadecadienoyl,18:1(9Z)/16:2(7Z,10Z))+O2O2+Oxidizedferredoxin+Nicotinamideadeninedinucleotidephosphate-reduced=>H2OH2O+Reducedferredoxin+Digalactosyldiacylglycerol(1-(9Z)-octadecenoyl,2-(4Z,7Z,10Z)-hexadecatrienoyl,18:1(9Z)/16:3(4Z,7Z,10Z))+Nicotinamideadeninedinucleotidephosphate | Digalactosyldiacylglycerol (1-(9Z)-octadecenoyl,2-(7Z,10Z)-hexadecadienoyl, 18:1(9Z)/16:2(7Z,10Z))_null + O2 O2_O2 + Oxidized ferredoxin_Fe8S8X + 4 Nicotinamide adenine dinucleotide phosphate - reduced_C21H26N7O17P3 → 2 H2O H2O_H2O + Reduced ferredoxin_Fe8S8XH2 + Digalactosyldiacylglycerol (1-(9Z)-octadecenoyl,2-(4Z,7Z,10Z)-hexadecatrienoyl, 18:1(9Z)/16:3(4Z,7Z,10Z))_null + 4 Nicotinamide adenine dinucleotide phosphate_C21H25N7O17P3 | 9 | - | CRv4_Au5_s16_g6229_t1 | -
Digalactosyldiacylglycerol(1-(9Z)-octadecenoyl,2-(4Z,7Z,10Z)-hexadecatrienoyl,18:1(9Z)/16:3(4Z,7Z,10Z))+O2O2+Oxidizedferredoxin+Nicotinamideadeninedinucleotidephosphate-reduced=>Digalactosyldiacylglycerol(1-(9Z,12Z)-octadecadienoyl,2-(4Z,7Z,10Z)-hexadecatrienoyl,18:2(9Z,12Z)/16:3(4Z,7Z,10Z))+H2OH2O+Reducedferredoxin+Nicotinamideadeninedinucleotidephosphate | Digalactosyldiacylglycerol (1-(9Z)-octadecenoyl,2-(4Z,7Z,10Z)-hexadecatrienoyl, 18:1(9Z)/16:3(4Z,7Z,10Z))_null + O2 O2_O2 + Oxidized ferredoxin_Fe8S8X + 4 Nicotinamide adenine dinucleotide phosphate - reduced_C21H26N7O17P3 → Digalactosyldiacylglycerol (1-(9Z,12Z)-octadecadienoyl,2-(4Z,7Z,10Z)-hexadecatrienoyl, 18:2(9Z,12Z)/16:3(4Z,7Z,10Z))_null + 2 H2O H2O_H2O + Reduced ferredoxin_Fe8S8XH2 + 4 Nicotinamide adenine dinucleotide phosphate_C21H25N7O17P3 | 9 | - | CRv4_Au5_s13_g4871_t1 | -
Digalactosyldiacylglycerol(1-(9Z)-octadecenoyl,2-(7Z,10Z)-hexadecadienoyl,18:1(9Z)/16:2(7Z,10Z))+O2O2+Oxidizedferredoxin+Nicotinamideadeninedinucleotidephosphate-reduced=>H2OH2O+Digalactosyldiacylglycerol(1-(9Z)-octadecenoyl,2-(7Z,10Z,13Z)-hexadecatrienoyl,18:1(9Z)/16:3(7Z,10Z,13Z))+Reducedferredoxin+Nicotinamideadeninedinucleotidephosphate | Digalactosyldiacylglycerol (1-(9Z)-octadecenoyl,2-(7Z,10Z)-hexadecadienoyl, 18:1(9Z)/16:2(7Z,10Z))_null + O2 O2_O2 + Oxidized ferredoxin_Fe8S8X + 4 Nicotinamide adenine dinucleotide phosphate - reduced_C21H26N7O17P3 → 2 H2O H2O_H2O + Digalactosyldiacylglycerol (1-(9Z)-octadecenoyl,2-(7Z,10Z,13Z)-hexadecatrienoyl, 18:1(9Z)/16:3(7Z,10Z,13Z))_null + Reduced ferredoxin_Fe8S8XH2 + 4 Nicotinamide adenine dinucleotide phosphate_C21H25N7O17P3 | 9 | - | CRv4_Au5_s1_g1737_t1 | -
Digalactosyldiacylglycerol(1-(9Z)-octadecenoyl,2-(7Z,10Z,13Z)-hexadecatrienoyl,18:1(9Z)/16:3(7Z,10Z,13Z))+O2O2+Oxidizedferredoxin+Nicotinamideadeninedinucleotidephosphate-reduced=>Digalactosyldiacylglycerol(1-(9Z,12Z)-octadecadienoyl,2-(7Z,10Z,13Z)-hexadecatrienoyl,18:2(9Z,12Z)/16:3(7Z,10Z,13Z))+H2OH2O+Reducedferredoxin+Nicotinamideadeninedinucleotidephosphate | Digalactosyldiacylglycerol (1-(9Z)-octadecenoyl,2-(7Z,10Z,13Z)-hexadecatrienoyl, 18:1(9Z)/16:3(7Z,10Z,13Z))_null + O2 O2_O2 + Oxidized ferredoxin_Fe8S8X + 4 Nicotinamide adenine dinucleotide phosphate - reduced_C21H26N7O17P3 → Digalactosyldiacylglycerol (1-(9Z,12Z)-octadecadienoyl,2-(7Z,10Z,13Z)-hexadecatrienoyl, 18:2(9Z,12Z)/16:3(7Z,10Z,13Z))_null + 2 H2O H2O_H2O + Reduced ferredoxin_Fe8S8XH2 + 4 Nicotinamide adenine dinucleotide phosphate_C21H25N7O17P3 | 9 | - | CRv4_Au5_s13_g4871_t1 | -
H2OH2O+Digalactosyldiacylglycerol(1-(9Z)-octadecenoyl,2-(7Z,10Z,13Z)-hexadecatrienoyl,18:1(9Z)/16:3(7Z,10Z,13Z))=>Monogalactosyldiacylglycerol(1-(9Z)-octadecenoyl,2-(7Z,10Z,13Z)-hexadecatrienoyl,18:1(9Z)/16:3(7Z,10Z,13Z))+D-Galactose | H2O H2O_H2O + Digalactosyldiacylglycerol (1-(9Z)-octadecenoyl,2-(7Z,10Z,13Z)-hexadecatrienoyl, 18:1(9Z)/16:3(7Z,10Z,13Z))_null → Monogalactosyldiacylglycerol (1-(9Z)-octadecenoyl,2-(7Z,10Z,13Z)-hexadecatrienoyl, 18:1(9Z)/16:3(7Z,10Z,13Z))_null + D-Galactose_C6H12O6 | 9 | - | CRv4_Au5_s1_g1496_t1 | -
Digalactosyldiacylglycerol(1-(9Z)-octadecenoyl,2-(7Z,10Z)-hexadecadienoyl,18:1(9Z)/16:2(7Z,10Z))+O2O2+Oxidizedferredoxin+Nicotinamideadeninedinucleotidephosphate-reduced=>H2OH2O+Digalactosyldiacylglycerol(1-(9Z,12Z)-octadecadienoyl,2-(7Z,10Z)-hexadecadienoyl,18:2(9Z,12Z)/16:2(7Z,10Z))+Reducedferredoxin+Nicotinamideadeninedinucleotidephosphate | Digalactosyldiacylglycerol (1-(9Z)-octadecenoyl,2-(7Z,10Z)-hexadecadienoyl, 18:1(9Z)/16:2(7Z,10Z))_null + O2 O2_O2 + Oxidized ferredoxin_Fe8S8X + 4 Nicotinamide adenine dinucleotide phosphate - reduced_C21H26N7O17P3 → 2 H2O H2O_H2O + Digalactosyldiacylglycerol (1-(9Z,12Z)-octadecadienoyl,2-(7Z,10Z)-hexadecadienoyl, 18:2(9Z,12Z)/16:2(7Z,10Z))_null + Reduced ferredoxin_Fe8S8XH2 + 4 Nicotinamide adenine dinucleotide phosphate_C21H25N7O17P3 | 9 | - | CRv4_Au5_s13_g4871_t1 | -
Digalactosyldiacylglycerol(1-(9Z)-octadecenoyl,2-(7Z)-hexadecenoyl,18:1(9Z)/16:1(7Z))+O2O2+Oxidizedferredoxin+Nicotinamideadeninedinucleotidephosphate-reduced=>H2OH2O+Reducedferredoxin+Digalactosyldiacylglycerol(1-(9Z,12Z)-octadecadienoyl,2-(7Z)-hexadecenoyl,18:2(9Z,12Z)/16:1(7Z))+Nicotinamideadeninedinucleotidephosphate | Digalactosyldiacylglycerol (1-(9Z)-octadecenoyl,2-(7Z)-hexadecenoyl, 18:1(9Z)/16:1(7Z))_null + O2 O2_O2 + Oxidized ferredoxin_Fe8S8X + 4 Nicotinamide adenine dinucleotide phosphate - reduced_C21H26N7O17P3 → 2 H2O H2O_H2O + Reduced ferredoxin_Fe8S8XH2 + Digalactosyldiacylglycerol (1-(9Z,12Z)-octadecadienoyl,2-(7Z)-hexadecenoyl, 18:2(9Z,12Z)/16:1(7Z))_null + 4 Nicotinamide adenine dinucleotide phosphate_C21H25N7O17P3 | 9 | - | CRv4_Au5_s13_g4871_t1 | -
Digalactosyldiacylglycerol(1-(9Z)-octadecenoyl,2-(7Z)-hexadecenoyl,18:1(9Z)/16:1(7Z))+H2OH2O=>Monogalactosyldiacylglycerol(1-(9Z)-octadecenoyl,2-(7Z)-hexadecenoyl,18:1(9Z)/16:1(7Z))+D-Galactose | Digalactosyldiacylglycerol (1-(9Z)-octadecenoyl,2-(7Z)-hexadecenoyl, 18:1(9Z)/16:1(7Z))_null + H2O H2O_H2O → Monogalactosyldiacylglycerol (1-(9Z)-octadecenoyl,2-(7Z)-hexadecenoyl, 18:1(9Z)/16:1(7Z))_null + D-Galactose_C6H12O6 | 9 | - | CRv4_Au5_s1_g1496_t1 | -
Coniferonyl-coa+Sulfoquinovosyldiacylglycerol(1-(9Z)-octadecenoyl,2-hexadecanoyl,18:1(9Z)/16:0)=>CoenzymeA+2'-O-all-cis-5,9,12,15-octadecatetraenoyl-sulfoquinovosyldiacylglycerol(2'-18:4(5,9,12,15)/18:1(9Z)/16:0) | Coniferonyl-coa_C39H58N7O17P3S + Sulfoquinovosyldiacylglycerol (1-(9Z)-octadecenoyl,2-hexadecanoyl, 18:1(9Z)/16:0)_C43H79O12S → Coenzyme A_C21H32N7O16P3S + 2'-O-all-cis-5,9,12,15-octadecatetraenoyl-sulfoquinovosyldiacylglycerol (2'-18:4(5,9,12,15)/18:1(9Z)/16:0)_C61H105O13S | 3 | - | - | -
Nicotinamideadeninedinucleotide-reduced+2'-O-all-cis-5,9,12,15-octadecatetraenoyl-sulfoquinovosyldiacylglycerol(2'-18:4(5,9,12,15)/18:1(9Z)/16:0)+O2O2=>Nicotinamideadeninedinucleotide+H2OH2O+2'-O-all-cis-5,9,12,15-octadecatetraenoyl-sulfoquinovosyldiacylglycerol(2'-18:4(5,9,12,15)/18:2(9Z,12Z)/16:0) | 2 Nicotinamide adenine dinucleotide - reduced_C21H27N7O14P2 + 2'-O-all-cis-5,9,12,15-octadecatetraenoyl-sulfoquinovosyldiacylglycerol (2'-18:4(5,9,12,15)/18:1(9Z)/16:0)_C61H105O13S + O2 O2_O2 → 2 Nicotinamide adenine dinucleotide_C21H26N7O14P2 + 2 H2O H2O_H2O + 2'-O-all-cis-5,9,12,15-octadecatetraenoyl-sulfoquinovosyldiacylglycerol (2'-18:4(5,9,12,15)/18:2(9Z,12Z)/16:0)_C61H103O13S | 3 | - | CRv4_Au5_s13_g4859_t1 | -
Nicotinamideadeninedinucleotide-reduced+O2O2+2'-O-all-cis-5,9,12,15-octadecatetraenoyl-sulfoquinovosyldiacylglycerol(2'-18:4(5,9,12,15)/18:2(9Z,12Z)/16:0)=>Nicotinamideadeninedinucleotide+2'-O-all-cis-5,9,12,15-octadecatetraenoyl-sulfoquinovosyldiacylglycerol(2'-18:4(5,9,12,15)/18:3(9Z,12Z,15Z)/16:0)+H2OH2O | 2 Nicotinamide adenine dinucleotide - reduced_C21H27N7O14P2 + O2 O2_O2 + 2'-O-all-cis-5,9,12,15-octadecatetraenoyl-sulfoquinovosyldiacylglycerol (2'-18:4(5,9,12,15)/18:2(9Z,12Z)/16:0)_C61H103O13S → 2 Nicotinamide adenine dinucleotide_C21H26N7O14P2 + 2'-O-all-cis-5,9,12,15-octadecatetraenoyl-sulfoquinovosyldiacylglycerol (2'-18:4(5,9,12,15)/18:3(9Z,12Z,15Z)/16:0)_C61H101O13S + 2 H2O H2O_H2O | 3 | - | CRv4_Au5_s1_g1717_t1 | -
Glycerol3-phosphate+Cis-octadec-11-enoyl-[acyl-carrierprotein](n-C18:1)=>Acylcarrierprotein+1-octadec-11-enoyl-sn-glycerol3-phosphate | Glycerol 3-phosphate_C3H7O6P + Cis-octadec-11-enoyl-[acyl-carrier protein] (n-C18:1)_null → Acyl carrier protein_HSR + 1-octadec-11-enoyl-sn-glycerol 3-phosphate_C21H39O7P | 9 | 2.3.1.15 | CRv4_Au5_s13_g4608_t1 | -
Cis-octadec-9-enoyl-[acyl-carrierprotein]((9Z)-n-C18:1)+1-octadec-11-enoyl-sn-glycerol3-phosphate=>1-(11Z)-octadecenoyl,2-(9Z)-octadecenoyl-sn-glycerol3-phosphate+Acylcarrierprotein | Cis-octadec-9-enoyl-[acyl-carrier protein] ((9Z)-n-C18:1)_null + 1-octadec-11-enoyl-sn-glycerol 3-phosphate_C21H39O7P → 1-(11Z)-octadecenoyl,2-(9Z)-octadecenoyl-sn-glycerol 3-phosphate_C39H71O8P + Acyl carrier protein_HSR | 9 | - | CRv4_Au5_s13_g4608_t1 | -
H2OH2O+1-(11Z)-octadecenoyl,2-(9Z)-octadecenoyl-sn-glycerol3-phosphate=>Phosphate+1,2-Diacyl-sn-glycerol(1-(11Z)-octadecenoyl,2-(9Z)-octadecenoyl,18:1(11Z)/18:1(9Z)) | H2O H2O_H2O + 1-(11Z)-octadecenoyl,2-(9Z)-octadecenoyl-sn-glycerol 3-phosphate_C39H71O8P → Phosphate_HPO4 + 1,2-Diacyl-sn-glycerol (1-(11Z)-octadecenoyl,2-(9Z)-octadecenoyl, 18:1(11Z)/18:1(9Z))_C39H72O5 | 9 | - | CRv4_Au5_s5_g11963_t1 | -
1,2-Diacyl-sn-glycerol(1-(11Z)-octadecenoyl,2-(9Z)-octadecenoyl,18:1(11Z)/18:1(9Z))+ATPC10H12N5O13P3=>ADPC10H12N5O10P2+H++1-(11Z)-octadecenoyl,2-(9Z)-octadecenoyl-sn-glycerol3-phosphate | 1,2-Diacyl-sn-glycerol (1-(11Z)-octadecenoyl,2-(9Z)-octadecenoyl, 18:1(11Z)/18:1(9Z))_C39H72O5 + ATP C10H12N5O13P3_C10H12N5O13P3 → ADP C10H12N5O10P2_C10H12N5O10P2 + H+_H + 1-(11Z)-octadecenoyl,2-(9Z)-octadecenoyl-sn-glycerol 3-phosphate_C39H71O8P | 9 | - | CRv4_Au5_s7_g13684_t1 | -
Palmitoyl-ACP(n-C16:0ACP)+1-octadec-11-enoyl-sn-glycerol3-phosphate=>Acylcarrierprotein+1-(11Z)-octadecenoyl,2-hexadecanoyl-sn-glycerol3-phosphate | Palmitoyl-ACP (n-C16:0ACP)_null + 1-octadec-11-enoyl-sn-glycerol 3-phosphate_C21H39O7P → Acyl carrier protein_HSR + 1-(11Z)-octadecenoyl,2-hexadecanoyl-sn-glycerol 3-phosphate_C37H69O8P | 9 | - | CRv4_Au5_s13_g4608_t1 | -
H2OH2O+1-(11Z)-octadecenoyl,2-hexadecanoyl-sn-glycerol3-phosphate=>Phosphate+1,2-Diacyl-sn-glycerol(1-(11Z)-octadecenoyl,2-hexadecanoyl,18:1(11Z)/16:0) | H2O H2O_H2O + 1-(11Z)-octadecenoyl,2-hexadecanoyl-sn-glycerol 3-phosphate_C37H69O8P → Phosphate_HPO4 + 1,2-Diacyl-sn-glycerol (1-(11Z)-octadecenoyl,2-hexadecanoyl, 18:1(11Z)/16:0)_null | 9 | - | CRv4_Au5_s5_g11963_t1 | -
UDP-6-sulfoquinovose+1,2-Diacyl-sn-glycerol(1-(11Z)-octadecenoyl,2-hexadecanoyl,18:1(11Z)/16:0)=>Sulfoquinovosyldiacylglycerol(1-(11Z)-octadecenoyl,2-hexadecanoyl,18:1(11Z)/16:0)+UDPC9H11N2O12P2+H+ | UDP-6-sulfoquinovose_null + 1,2-Diacyl-sn-glycerol (1-(11Z)-octadecenoyl,2-hexadecanoyl, 18:1(11Z)/16:0)_null → Sulfoquinovosyldiacylglycerol (1-(11Z)-octadecenoyl,2-hexadecanoyl, 18:1(11Z)/16:0)_C43H79O12S + UDP C9H11N2O12P2_C9H11N2O12P2 + H+_H | 9 | - | CRv4_Au5_s1_g1736_t1 | -
1,2-Diacyl-sn-glycerol(1-(11Z)-octadecenoyl,2-hexadecanoyl,18:1(11Z)/16:0)+ATPC10H12N5O13P3=>ADPC10H12N5O10P2+H++1-(11Z)-octadecenoyl,2-hexadecanoyl-sn-glycerol3-phosphate | 1,2-Diacyl-sn-glycerol (1-(11Z)-octadecenoyl,2-hexadecanoyl, 18:1(11Z)/16:0)_null + ATP C10H12N5O13P3_C10H12N5O13P3 → ADP C10H12N5O10P2_C10H12N5O10P2 + H+_H + 1-(11Z)-octadecenoyl,2-hexadecanoyl-sn-glycerol 3-phosphate_C37H69O8P | 9 | - | CRv4_Au5_s7_g13684_t1 | -
Glycerol3-phosphate+Octadecanoyl-ACP(n-C18:0ACP)=>Acylcarrierprotein+1-octadecanoyl-sn-glycerol3-phosphate | Glycerol 3-phosphate_C3H7O6P + Octadecanoyl-ACP (n-C18:0ACP)_null → Acyl carrier protein_HSR + 1-octadecanoyl-sn-glycerol 3-phosphate_C21H41O7P | 9 | 2.3.1.15 | CRv4_Au5_s13_g4608_t1 | -
Cis-octadec-9-enoyl-[acyl-carrierprotein]((9Z)-n-C18:1)+1-octadecanoyl-sn-glycerol3-phosphate=>Acylcarrierprotein+1-octadecanoyl,2-(9Z)-octadecenoyl-sn-glycerol3-phosphate | Cis-octadec-9-enoyl-[acyl-carrier protein] ((9Z)-n-C18:1)_null + 1-octadecanoyl-sn-glycerol 3-phosphate_C21H41O7P → Acyl carrier protein_HSR + 1-octadecanoyl,2-(9Z)-octadecenoyl-sn-glycerol 3-phosphate_C39H73O8P | 9 | - | CRv4_Au5_s13_g4608_t1 | -
H2OH2O+1-octadecanoyl,2-(9Z)-octadecenoyl-sn-glycerol3-phosphate=>1,2-Diacyl-sn-glycerol(1-octadecanoyl,2-(9Z)-octadecenoyl,18:0/18:1(9Z))+Phosphate | H2O H2O_H2O + 1-octadecanoyl,2-(9Z)-octadecenoyl-sn-glycerol 3-phosphate_C39H73O8P → 1,2-Diacyl-sn-glycerol (1-octadecanoyl,2-(9Z)-octadecenoyl, 18:0/18:1(9Z))_C39H74O5 + Phosphate_HPO4 | 9 | - | CRv4_Au5_s5_g11963_t1 | -
1,2-Diacyl-sn-glycerol(1-octadecanoyl,2-(9Z)-octadecenoyl,18:0/18:1(9Z))+ATPC10H12N5O13P3=>ADPC10H12N5O10P2+H++1-octadecanoyl,2-(9Z)-octadecenoyl-sn-glycerol3-phosphate | 1,2-Diacyl-sn-glycerol (1-octadecanoyl,2-(9Z)-octadecenoyl, 18:0/18:1(9Z))_C39H74O5 + ATP C10H12N5O13P3_C10H12N5O13P3 → ADP C10H12N5O10P2_C10H12N5O10P2 + H+_H + 1-octadecanoyl,2-(9Z)-octadecenoyl-sn-glycerol 3-phosphate_C39H73O8P | 9 | - | CRv4_Au5_s7_g13684_t1 | -
(9Z)-octadecenoyl-coa+Glycerol3-phosphate=>CoenzymeA+1-octadec-9-enoyl-sn-glycerol3-phosphate | (9Z)-octadecenoyl-coa_C39H64N7O17P3S + Glycerol 3-phosphate_C3H7O6P → Coenzyme A_C21H32N7O16P3S + 1-octadec-9-enoyl-sn-glycerol 3-phosphate_C21H39O7P | 3 | - | CRv4_Au5_s6_g12863_t1 | -
UDPglucose+Sulfite=>H2OH2O+UDP-6-sulfoquinovose | UDPglucose_C15H22N2O17P2 + Sulfite_HSO3 → H2O H2O_H2O + UDP-6-sulfoquinovose_null | 9 | 3.13.1.1 | CRv4_Au5_s16_g6190_t1 | -
UDP-6-sulfoquinovose+1,2-Diacyl-sn-glycerol(dihexadecanoyl,n-C16:0)=>UDPC9H11N2O12P2+H++Sulfoquinovosyldiacylglycerol(n-C160) | UDP-6-sulfoquinovose_null + 1,2-Diacyl-sn-glycerol (dihexadecanoyl, n-C16:0)_null → UDP C9H11N2O12P2_C9H11N2O12P2 + H+_H + Sulfoquinovosyldiacylglycerol (n-C16 0)_null | 9 | - | CRv4_Au5_s1_g1736_t1 | -
Sulfoquinovosyldiacylglycerol(1-(9Z)-octadecenoyl,2-hexadecanoyl,18:1(9Z)/16:0)+Pinolenyl-coa=>2'-O-all-cis-5,9,12-octadecatrienoyl-sulfoquinovosyldiacylglycerol(2'-18:3(5,9,12)/18:1(9Z)/16:0)+CoenzymeA | Sulfoquinovosyldiacylglycerol (1-(9Z)-octadecenoyl,2-hexadecanoyl, 18:1(9Z)/16:0)_C43H79O12S + Pinolenyl-coa_C39H60N7O17P3S → 2'-O-all-cis-5,9,12-octadecatrienoyl-sulfoquinovosyldiacylglycerol (2'-18:3(5,9,12)/18:1(9Z)/16:0)_C61H107O13S + Coenzyme A_C21H32N7O16P3S | 3 | - | - | -
2'-O-all-cis-5,9,12-octadecatrienoyl-sulfoquinovosyldiacylglycerol(2'-18:3(5,9,12)/18:1(9Z)/16:0)+Nicotinamideadeninedinucleotide-reduced+O2O2=>2'-O-all-cis-5,9,12-octadecatrienoyl-sulfoquinovosyldiacylglycerol(2'-18:3(5,9,12)/18:2(9Z,12Z)/16:0)+Nicotinamideadeninedinucleotide+H2OH2O | 2'-O-all-cis-5,9,12-octadecatrienoyl-sulfoquinovosyldiacylglycerol (2'-18:3(5,9,12)/18:1(9Z)/16:0)_C61H107O13S + 2 Nicotinamide adenine dinucleotide - reduced_C21H27N7O14P2 + O2 O2_O2 → 2'-O-all-cis-5,9,12-octadecatrienoyl-sulfoquinovosyldiacylglycerol (2'-18:3(5,9,12)/18:2(9Z,12Z)/16:0)_C61H105O13S + 2 Nicotinamide adenine dinucleotide_C21H26N7O14P2 + 2 H2O H2O_H2O | 3 | - | CRv4_Au5_s13_g4859_t1 | -
2'-O-all-cis-5,9,12-octadecatrienoyl-sulfoquinovosyldiacylglycerol(2'-18:3(5,9,12)/18:2(9Z,12Z)/16:0)+Nicotinamideadeninedinucleotide-reduced+O2O2=>Nicotinamideadeninedinucleotide+2'-O-all-cis-5,9,12-octadecatrienoyl-sulfoquinovosyldiacylglycerol(2'-18:3(5,9,12)/18:3(9Z,12Z,15Z)/16:0)+H2OH2O | 2'-O-all-cis-5,9,12-octadecatrienoyl-sulfoquinovosyldiacylglycerol (2'-18:3(5,9,12)/18:2(9Z,12Z)/16:0)_C61H105O13S + 2 Nicotinamide adenine dinucleotide - reduced_C21H27N7O14P2 + O2 O2_O2 → 2 Nicotinamide adenine dinucleotide_C21H26N7O14P2 + 2'-O-all-cis-5,9,12-octadecatrienoyl-sulfoquinovosyldiacylglycerol (2'-18:3(5,9,12)/18:3(9Z,12Z,15Z)/16:0)_C61H103O13S + 2 H2O H2O_H2O | 3 | - | CRv4_Au5_s1_g1717_t1 | -
Palmitoyl-ACP(n-C16:0ACP)+Glycerol3-phosphate=>1-hexadecanoyl-sn-glycerol3-phosphate+Acylcarrierprotein | Palmitoyl-ACP (n-C16:0ACP)_null + Glycerol 3-phosphate_C3H7O6P → 1-hexadecanoyl-sn-glycerol 3-phosphate_C19H37O7P + Acyl carrier protein_HSR | 9 | 2.3.1.15 | CRv4_Au5_s13_g4608_t1 | -
1-hexadecanoyl-sn-glycerol3-phosphate+Cis-octadec-9-enoyl-[acyl-carrierprotein]((9Z)-n-C18:1)=>1-hexadecanoyl,2-(9Z)-octadecenoyl-sn-glycerol3-phosphate+Acylcarrierprotein | 1-hexadecanoyl-sn-glycerol 3-phosphate_C19H37O7P + Cis-octadec-9-enoyl-[acyl-carrier protein] ((9Z)-n-C18:1)_null → 1-hexadecanoyl,2-(9Z)-octadecenoyl-sn-glycerol 3-phosphate_C37H69O8P + Acyl carrier protein_HSR | 9 | - | CRv4_Au5_s13_g4608_t1 | -
H2OH2O+1-hexadecanoyl,2-(9Z)-octadecenoyl-sn-glycerol3-phosphate=>Phosphate+1,2-Diacyl-sn-glycerol(1-hexadecanoyl,2-(9Z)-octadecenoyl,16:0/18:1(9Z)) | H2O H2O_H2O + 1-hexadecanoyl,2-(9Z)-octadecenoyl-sn-glycerol 3-phosphate_C37H69O8P → Phosphate_HPO4 + 1,2-Diacyl-sn-glycerol (1-hexadecanoyl,2-(9Z)-octadecenoyl, 16:0/18:1(9Z))_C37H70O5 | 9 | - | CRv4_Au5_s5_g11963_t1 | -
1,2-Diacyl-sn-glycerol(1-hexadecanoyl,2-(9Z)-octadecenoyl,16:0/18:1(9Z))+ATPC10H12N5O13P3=>ADPC10H12N5O10P2+H++1-hexadecanoyl,2-(9Z)-octadecenoyl-sn-glycerol3-phosphate | 1,2-Diacyl-sn-glycerol (1-hexadecanoyl,2-(9Z)-octadecenoyl, 16:0/18:1(9Z))_C37H70O5 + ATP C10H12N5O13P3_C10H12N5O13P3 → ADP C10H12N5O10P2_C10H12N5O10P2 + H+_H + 1-hexadecanoyl,2-(9Z)-octadecenoyl-sn-glycerol 3-phosphate_C37H69O8P | 9 | - | CRv4_Au5_s7_g13684_t1 | -
Palmitoyl-ACP(n-C16:0ACP)+1-hexadecanoyl-sn-glycerol3-phosphate=>1,2-dihexadecanoyl-sn-glycerol3-phosphate+Acylcarrierprotein | Palmitoyl-ACP (n-C16:0ACP)_null + 1-hexadecanoyl-sn-glycerol 3-phosphate_C19H37O7P → 1,2-dihexadecanoyl-sn-glycerol 3-phosphate_null + Acyl carrier protein_HSR | 9 | 2.3.1.51 | CRv4_Au5_s13_g4608_t1 | -
1,2-dihexadecanoyl-sn-glycerol3-phosphate+H2OH2O=>Phosphate+1,2-Diacyl-sn-glycerol(dihexadecanoyl,n-C16:0) | 1,2-dihexadecanoyl-sn-glycerol 3-phosphate_null + H2O H2O_H2O → Phosphate_HPO4 + 1,2-Diacyl-sn-glycerol (dihexadecanoyl, n-C16:0)_null | 9 | 3.1.3.4 | CRv4_Au5_s5_g11963_t1 | -
1,2-Diacyl-sn-glycerol(dihexadecanoyl,n-C16:0)+ATPC10H12N5O13P3=>1,2-dihexadecanoyl-sn-glycerol3-phosphate+ADPC10H12N5O10P2+H+ | 1,2-Diacyl-sn-glycerol (dihexadecanoyl, n-C16:0)_null + ATP C10H12N5O13P3_C10H12N5O13P3 → 1,2-dihexadecanoyl-sn-glycerol 3-phosphate_null + ADP C10H12N5O10P2_C10H12N5O10P2 + H+_H | 9 | 2.7.1.107 | CRv4_Au5_s7_g13684_t1 | -
Coniferonyl-coa+Sulfoquinovosyldiacylglycerol(1-(11Z)-octadecenoyl,2-hexadecanoyl,18:1(11Z)/16:0)=>2'-O-all-cis-5,9,12,15-octadecatetraenoyl-sulfoquinovosyldiacylglycerol(2'-18:4(5,9,12,15)/18:1(11Z)/16:0)+CoenzymeA | Coniferonyl-coa_C39H58N7O17P3S + Sulfoquinovosyldiacylglycerol (1-(11Z)-octadecenoyl,2-hexadecanoyl, 18:1(11Z)/16:0)_C43H79O12S → 2'-O-all-cis-5,9,12,15-octadecatetraenoyl-sulfoquinovosyldiacylglycerol (2'-18:4(5,9,12,15)/18:1(11Z)/16:0)_C61H105O13S + Coenzyme A_C21H32N7O16P3S | 3 | - | - | -
Phosphatidylethanolamine(18:1(11Z)/18:1(9Z))+Nicotinamideadeninedinucleotide-reduced+O2O2=>Nicotinamideadeninedinucleotide+Phosphatidylethanolamine(18:1(11Z)/18:2(9Z,12Z))+H2OH2O | Phosphatidylethanolamine (18:1(11Z)/18:1(9Z))_C41H78NO8P + 2 Nicotinamide adenine dinucleotide - reduced_C21H27N7O14P2 + O2 O2_O2 → 2 Nicotinamide adenine dinucleotide_C21H26N7O14P2 + Phosphatidylethanolamine (18:1(11Z)/18:2(9Z,12Z))_C41H76NO8P + 2 H2O H2O_H2O | 3 | - | CRv4_Au5_s13_g4859_t1 | -
Phosphatidylethanolamine(18:1(11Z)/18:2(9Z,12Z))+Nicotinamideadeninedinucleotide-reduced+O2O2=>Nicotinamideadeninedinucleotide+Phosphatidylethanolamine(18:1(11Z)/18:3(5Z,9Z,12Z))+H2OH2O | Phosphatidylethanolamine (18:1(11Z)/18:2(9Z,12Z))_C41H76NO8P + 2 Nicotinamide adenine dinucleotide - reduced_C21H27N7O14P2 + O2 O2_O2 → 2 Nicotinamide adenine dinucleotide_C21H26N7O14P2 + Phosphatidylethanolamine (18:1(11Z)/18:3(5Z,9Z,12Z))_C41H74NO8P + 2 H2O H2O_H2O | 3 | - | CRv4_Au5_s10_g712_t1 | -
Phosphatidylethanolamine(18:1(11Z)/18:3(5Z,9Z,12Z))+Nicotinamideadeninedinucleotide-reduced+O2O2=>Phosphatidylethanolamine(18:1(11Z)/18:4(5Z,9Z,12Z,15Z))+Nicotinamideadeninedinucleotide+H2OH2O | Phosphatidylethanolamine (18:1(11Z)/18:3(5Z,9Z,12Z))_C41H74NO8P + 2 Nicotinamide adenine dinucleotide - reduced_C21H27N7O14P2 + O2 O2_O2 → Phosphatidylethanolamine (18:1(11Z)/18:4(5Z,9Z,12Z,15Z))_C41H72NO8P + 2 Nicotinamide adenine dinucleotide_C21H26N7O14P2 + 2 H2O H2O_H2O | 3 | - | CRv4_Au5_s1_g1717_t1 | -
Nicotinamideadeninedinucleotide-reduced+Phosphatidylethanolamine(18:0/18:1(9Z))+O2O2=>Nicotinamideadeninedinucleotide+H2OH2O+Phosphatidylethanolamine(18:0/18:2(9Z,12Z)) | 2 Nicotinamide adenine dinucleotide - reduced_C21H27N7O14P2 + Phosphatidylethanolamine (18:0/18:1(9Z))_C41H80NO8P + O2 O2_O2 → 2 Nicotinamide adenine dinucleotide_C21H26N7O14P2 + 2 H2O H2O_H2O + Phosphatidylethanolamine (18:0/18:2(9Z,12Z))_C41H78NO8P | 3 | - | CRv4_Au5_s13_g4859_t1 | -
Nicotinamideadeninedinucleotide-reduced+O2O2+Phosphatidylethanolamine(18:0/18:2(9Z,12Z))=>Nicotinamideadeninedinucleotide+H2OH2O+Phosphatidylethanolamine(18:0/18:3(5Z,9Z,12Z)) | 2 Nicotinamide adenine dinucleotide - reduced_C21H27N7O14P2 + O2 O2_O2 + Phosphatidylethanolamine (18:0/18:2(9Z,12Z))_C41H78NO8P → 2 Nicotinamide adenine dinucleotide_C21H26N7O14P2 + 2 H2O H2O_H2O + Phosphatidylethanolamine (18:0/18:3(5Z,9Z,12Z))_C41H76NO8P | 3 | - | CRv4_Au5_s10_g712_t1 | -
Nicotinamideadeninedinucleotide-reduced+Phosphatidylethanolamine(18:0/18:3(5Z,9Z,12Z))+O2O2=>Nicotinamideadeninedinucleotide+Phosphatidylethanolamine(18:0/18:4(5Z,9Z,12Z,15Z))+H2OH2O | 2 Nicotinamide adenine dinucleotide - reduced_C21H27N7O14P2 + Phosphatidylethanolamine (18:0/18:3(5Z,9Z,12Z))_C41H76NO8P + O2 O2_O2 → 2 Nicotinamide adenine dinucleotide_C21H26N7O14P2 + Phosphatidylethanolamine (18:0/18:4(5Z,9Z,12Z,15Z))_C41H74NO8P + 2 H2O H2O_H2O | 3 | - | CRv4_Au5_s1_g1717_t1 | -